One subsystem of AGORA2 Campylobacter coli 1417, a genome-scale metabolic model of Campylobacter coli 1417, version 2.01: 9 reactions and 6 genes.

1. ATP:2-deoxy-5-hydroxymethylcytidine-5-diphosphate phosphotransferase
   2-Deoxy-5-hydroxymethylcytidine-5-diphosphate + ATP <-> 2-Deoxy-5-hydroxymethylcytidine-5-triphosphate + ADP  (cytosol)
   Genes: ndk

2. Cytidine Deaminase, EC 3.5.4.5
   Cytidine + Water + proton -> Ammonium + Uridine  (cytosol)
   Genes: CCO37_RS04975

3. Deoxycytidine Deaminase, EC 3.5.4.5
   Deoxycytidine + Water + proton -> Deoxyuridine + Ammonium  (cytosol)
   Genes: CCO37_RS04975

4. Dihydropyrimidinase (5, 6-Dihydrouracil), EC 3.5.2.2
   5,6-dihydrouracil + Water -> N-carbamoyl-beta-alaninate + proton  (cytosol)
   Genes: CCO37_RS04325

5. DUTP Diphosphatase, EC 3.6.1.-, 3.6.1.23, 3.6.1.9
   dUTP + Water -> dUMP + proton + Diphosphate  (cytosol)
   Genes: CCO37_RS08580

6. 5-Nucleotidase (dUMP), EC 3.1.3.5, 3.1.3.89
   dUMP + Water -> Deoxyuridine + hydrogenphosphate  (cytosol)
   Genes: CCO37_RS04350

7. 5, 6-Dihydrouracil:NAD+ Oxidoreductase, EC 1.3.1.1
   5,6-dihydrouracil + Nicotinamide adenine dinucleotide -> proton + Nicotinamide adenine dinucleotide - reduced + uracil  (cytosol)
   Genes: FOC43_RS06820

8. 5, 6-Dihydrothymine:NAD+ Oxidoreductase, EC 1.3.1.1
   proton + Nicotinamide adenine dinucleotide - reduced + Thymine -> 5,6-dihydrothymine + Nicotinamide adenine dinucleotide  (cytosol)
   Genes: FOC43_RS06820

9. Dihydropyrimidinase (Dihydrothymine), EC 3.5.2.2
   5,6-dihydrothymine + Water -> 3-Ureidoisobutyrate + proton  (cytosol)
   Genes: CCO37_RS04325

Subsystem: Pyrimidine catabolism